superpathway of mycolate biosynthesis in an organism or community that the file does not name
Subsystem of Soybean_GSMM (LucianaMartins26/DielModels), a genome-scale metabolic model of an organism or community that the file does not name. It holds 19 reactions.
The model file names no subsystems; reactions are grouped by the subsystem or pathway that their identifiers have in BiGG, VMH, KEGG or MetaCyc, so a group may be only a fragment of its pathway.

1. RXN-10060 (RXN-10060_c)
   NADP+ + a (R)-3-hydroxycerotoyl-[acp] → a 3-oxo-cerotoyl-[acp] + NADPH + H+  (cytosol)

2. 3-hydroxycerotyl-[acp] dehydrase (RXN-10061_c)
   a (R)-3-hydroxycerotoyl-[acp] → a trans-hexacos-2-enoyl-[acp] + H2O  (cytosol)

3. trans-hexacos-2-enoyl-[acp] reductase (RXN-10062_c)
   a cerotoyl-[acp] + NAD → NADH + H+ + a trans-hexacos-2-enoyl-[acp]  (cytosol)

4. cis-delta19-3-oxo-C38:1-[acyl-carrier protein] reductase (RXN1G-1053_c)
   NADP+ + a cis-delta19-3-hydroxyC38:1-[acp] → NADPH + H+ + a cis-delta19-3-oxo-C38:1-[acp]  (cytosol)

5. cis-delta11-3-oxo-C30:1-[acyl-carrier protein] reductase (RXN1G-163_c)
   NADP+ + a cis-delta11-3-hydroxyC30:1-[acp] → NADPH + H+ + a cis-delta11-3-oxo-C30:1-[acp]  (cytosol)

6. cis-delta13-3-oxo-C32:1-[acyl-carrier protein] reductase (RXN1G-260_c)
   NADP+ + a cis-delta13-3-hydroxyC32:1-[acp] → NADPH + H+ + a cis-delta13-3-oxo-C32:1-[acp]  (cytosol)

7. 3-hydroxyarchidoyl-[acp] dehydrase (RXN1G-320_c)
   a (R)-3-hydroxyarachidoyl-[acp] → H2O + a trans-eicos-2-enoyl-[acp]  (cytosol)

8. 3-oxo-arachidoyl-[acp] reductase (RXN1G-349_c)
   NADP+ + a (R)-3-hydroxyarachidoyl-[acp] → a 3-oxo-arachidoyl-[acp] + NADPH + H+  (cytosol)

9. cis-delta15-3-oxo-C34:1-[acyl-carrier protein] reductase (RXN1G-358_c)
   NADP+ + a cis-delta15-3-hydroxyC34:1-[acp] → NADPH + H+ + a cis-delta15-3-oxo-C34:1-[acp]  (cytosol)

10. 3-hydroxybehenoyl-[acyl-carrier protein] dehydratase (RXN1G-363_c)
   a (R)-3-hydroxybehenoyl-[acp] → H2O + a trans-docos-2-enoyl-[acp]  (cytosol)

11. cis-delta7-3-oxo-C26:1-[acyl-carrier protein] reductase (RXN1G-364_c)
   NADP+ + a cis-delta7-3-hydroxyC26:1-[acp] → NADPH + H+ + a cis-delta7-3-oxo-C26:1-[acp]  (cytosol)

12. trans-eicos-2-enoyl-[acyl-carrier protein] reductase (NADPH, B-specific) (RXN1G-395_c)
   an arachidoyl-[acp] + NAD → NADH + H+ + a trans-eicos-2-enoyl-[acp]  (cytosol)

13. 3-oxobehenoyl-[acyl-carrier protein] reductase (RXN1G-469_c)
   NADP+ + a (R)-3-hydroxybehenoyl-[acp] → a 3-oxo-behenoyl-[acp] + NADPH + H+  (cytosol)

14. 3-hydroxybehenoyl-[acp] dehydrase (RXN1G-479_c)
   a (R)-3-hydroxybehenoyl-[acp] → H2O + a trans-docos-2-enoyl-[acp]  (cytosol)

15. trans-docos-2-enoyl-[acyl-carrier protein] reductase (NADPH, B-specific) (RXN1G-488_c)
   a behenoyl-[acp] + NAD → NADH + H+ + a trans-docos-2-enoyl-[acp]  (cytosol)

16. 3-oxo-lignoceroyl-[acyl-carrier protein] reductase (RXN1G-508_c)
   NADP+ + a (R)-3-hydroxylignoceroyl-[acp] → a 3-oxo-lignoceroyl-[acp] + NADPH + H+  (cytosol)

17. 3-hydroxylignoceroyl-[acyl-carrier protein] dehydratase (RXN1G-517_c)
   a (R)-3-hydroxylignoceroyl-[acp] → H2O + a trans-tetracos-2-enoyl-[acp]  (cytosol)

18. trans-tetracos-2-enoyl-[acyl-carrier protein] reductase (RXN1G-526_c)
   a lignoceroyl-[acp] + NAD → NADH + H+ + a trans-tetracos-2-enoyl-[acp]  (cytosol)

19. cis-delta17-3-oxo-C36:1-[acyl-carrier protein] reductase (RXN1G-881_c)
   NADP+ + a cis-delta17-3-hydroxyC36:1-[acp] → NADPH + H+ + a cis-delta17-3-oxo-C36:1-[acp]  (cytosol)